# Nucleotide excision repair - Paenibacillus sp. S25
KEGG pathway pasb03420
Organism: Paenibacillus sp. S25 (Prokaryotes > Bacteria > Bacilli > Paenibacillus)
Genes are placed on KEGG's reference pathway by orthology. The organism may not use every step.
Only part of this genome's gene assignments is listed here.
Class: Genetic Information Processing > Replication and repair

[Genes]
- uvrB (KAI37_04700): excinuclease ABC subunit B [K03702]
